# Microbial metabolism in diverse environments - Agrococcus sp. SL85
KEGG pathway agrs01120
Organism: Agrococcus sp. SL85 (Prokaryotes > Bacteria > Actinomycetota > Agrococcus)
Derived from the reference map by orthology, which does not show that the pathway is active here.
Only part of this genome's gene assignments is listed here.
Class: Pathway map

Pentose phosphate pathway, oxidative phase, glucose-6P => ribulose-5P (module M00006, partly present)
(1) beta-D-Glucose 6-phosphate <=> D-Glucono-1,5-lactone 6-phosphate. Reaction R02736 or R10907.
(2) D-Glucono-1,5-lactone 6-phosphate <=> 6-Phospho-D-gluconate. D-Glucono-1,5-lactone 6-phosphate + H2O <=> 6-Phospho-D-gluconate (R02035, EC 3.1.1.31). Catalysed by 6-phosphogluconolactonase: pgl (OVA14_11410).
(3) 6-Phospho-D-gluconate <=> D-Ribulose 5-phosphate. 6-Phospho-D-gluconate + NADP+ <=> D-Ribulose 5-phosphate + CO2 + NADPH + H+ (R01528, EC 1.1.1.44). Catalysed by 6-phosphogluconate dehydrogenase: gnd (OVA14_04390), gndA (OVA14_07885). Alternatively: 6-Phospho-D-gluconate + NAD+ <=> D-Ribulose 5-phosphate + CO2 + NADH + H+ (R10221, EC 1.1.1.343). Catalysed by 6-phosphogluconate dehydrogenase: gnd, gndA.

Further reactions
  Succinate <=> Succinyl-CoA. ATP + Succinate + CoA <=> ADP + Orthophosphate + Succinyl-CoA (R00405, EC 6.2.1.5). Catalysed by succinyl-CoA synthetase alpha subunit: sucD (OVA14_02110); succinyl-CoA synthetase beta subunit: sucC (OVA14_02115).
  2-Oxoglutarate <=> L-Glutamate. L-Glutamate + NADP+ + H2O <=> 2-Oxoglutarate + Ammonia + NADPH + H+ (R00248, EC 1.4.1.13). Catalysed by glutamate synthase (NADPH) large chain: gltB (OVA14_11220).
  3-Phospho-D-glyceroyl phosphate <=> D-Glyceraldehyde 3-phosphate. D-Glyceraldehyde 3-phosphate + Orthophosphate + NAD+ <=> 3-Phospho-D-glyceroyl phosphate + NADH + H+ (R01061, EC 1.2.1.12). Catalysed by glyceraldehyde 3-phosphate dehydrogenase (phosphorylating): OVA14_13255.
  D-Glyceraldehyde 3-phosphate <=> Glycerone phosphate (R01015, EC 5.3.1.1). Catalysed by triosephosphate isomerase (TIM): tpiA (OVA14_11395).
  D-Fructose 1,6-bisphosphate <=> D-Fructose 6-phosphate. D-Fructose 1,6-bisphosphate + H2O <=> D-Fructose 6-phosphate + Orthophosphate (R00762, EC 3.1.3.11). Catalysed by fructose-1,6-bisphosphatase II: glpX (OVA14_01115).
  Phenylacetic acid <=> Phenylacetyl-CoA. ATP + Phenylacetic acid + CoA <=> AMP + Diphosphate + Phenylacetyl-CoA (R02539, EC 6.2.1.30). Catalysed by phenylacetate-CoA ligase: paaF (OVA14_05175).
  Phenylacetyl-CoA <=> 2-(1,2-Epoxy-1,2-dihydrophenyl)acetyl-CoA. Phenylacetyl-CoA + Oxygen + NADPH + H+ <=> 2-(1,2-Epoxy-1,2-dihydrophenyl)acetyl-CoA + H2O + NADP+ (R09838, EC 1.14.13.149). Catalysed by ring-1,2-phenylacetyl-CoA epoxidase subunit PaaD: paaJ (OVA14_05150).
  Acetate <=> Acetyl-CoA. ATP + Acetate + CoA <=> AMP + Diphosphate + Acetyl-CoA (R00235, EC 6.2.1.1). Catalysed by acetyl-CoA synthetase: acs (OVA14_06950).
  (2S)-Lactyl-2-diphospho-5'-guanosine + 7,8-Didemethyl-8-hydroxy-5-deazariboflavin <=> Coenzyme F420-0. 7,8-Didemethyl-8-hydroxy-5-deazariboflavin + (2S)-Lactyl-2-diphospho-5'-guanosine <=> Coenzyme F420-0 + GMP (R09398, EC 2.7.8.28). Catalysed by LPPG:FO 2-phospho-L-lactate transferase: cofD (OVA14_00955).
  Coenzyme F420-0 <=> Coenzyme F420-1. Coenzyme F420-0 + GTP + L-Glutamate <=> Coenzyme F420-1 + GDP + Orthophosphate (R09399, EC 6.3.2.31). Catalysed by dehydro coenzyme F420 reductase / coenzyme F420-0:L-glutamate ligase / coenzyme F420-1:gamma-L-glutamate ligase: cofE (OVA14_00975).
  Coenzyme F420-1 <=> Coenzyme F420. Coenzyme F420-1 + GTP + L-Glutamate <=> Coenzyme F420 + GDP + Orthophosphate (R09400, EC 6.3.2.34). Catalysed by dehydro coenzyme F420 reductase / coenzyme F420-0:L-glutamate ligase / coenzyme F420-1:gamma-L-glutamate ligase: cofE.
  Pyruvate <=> Phosphoenolpyruvate. ATP + Pyruvate <=> ADP + Phosphoenolpyruvate (R00200, EC 2.7.1.40). Catalysed by pyruvate kinase: pyk (OVA14_11230).
  Enolpyruvoyl-2-diphospho-5'-guanosine + 7,8-Didemethyl-8-hydroxy-5-deazariboflavin <=> Dehydro coenzyme F420-0. Enolpyruvoyl-2-diphospho-5'-guanosine + 7,8-Didemethyl-8-hydroxy-5-deazariboflavin <=> GMP + Dehydro coenzyme F420-0 (R12648, EC 2.7.8.28). Catalysed by LPPG:FO 2-phospho-L-lactate transferase: cofD.
  Dehydro coenzyme F420-0 <=> Coenzyme F420-0. Coenzyme F420-0 + FMN <=> Dehydro coenzyme F420-0 + Reduced FMN (R12720, EC 1.3.8.17). Catalysed by dehydro coenzyme F420 reductase / coenzyme F420-0:L-glutamate ligase / coenzyme F420-1:gamma-L-glutamate ligase: cofE.
  Pyruvate <=> Acetyl-CoA. Pyruvate + CoA + NAD+ <=> Acetyl-CoA + CO2 + NADH + H+ (R00209, EC 1.2.1.104). Catalysed by pyruvate dehydrogenase E1 component: aceE (OVA14_10465); dihydrolipoyl dehydrogenase: lpdA (OVA14_10660); pyruvate dehydrogenase E2 component (dihydrolipoyllysine-residue acetyltransferase): sucB (OVA14_10655).
  L-Glutamate <=> L-Glutamine. 2 L-Glutamate + NADP+ <=> L-Glutamine + 2-Oxoglutarate + NADPH + H+ (R00114, EC 1.4.1.13). Catalysed by glutamate synthase (NADPH) large chain: gltB.
  2-Oxoglutarate <=> Succinyl-CoA. 2-Oxoglutarate + CoA + NAD+ <=> Succinyl-CoA + CO2 + NADH + H+ (R08549, EC 1.2.1.105). Catalysed by dihydrolipoyl dehydrogenase: lpdA.
  L-Glutamate <=> L-Glutamyl-tRNA(Glu). tRNA(Glu) + L-Glutamate + ATP <=> L-Glutamyl-tRNA(Glu) + Diphosphate + AMP (R05578, EC 6.1.1.17). Catalysed by glutamyl-tRNA synthetase: gltX (OVA14_08325).
  5-Aminolevulinate <=> Porphobilinogen. 2 5-Aminolevulinate <=> Porphobilinogen + 2 H2O (R00036, EC 4.2.1.24). Catalysed by porphobilinogen synthase: hemB (OVA14_04895).
  Isocitrate <=> Glyoxylate. Isocitrate <=> Succinate + Glyoxylate (R00479, EC 4.1.3.1). Catalysed by isocitrate/methylisocitrate lyase: aceA (OVA14_09430).
  L-Serine <=> O-Acetyl-L-serine. L-Serine + Acetyl-CoA <=> O-Acetyl-L-serine + CoA (R00586, EC 2.3.1.30). Catalysed by serine O-acetyltransferase: cysE (OVA14_00665).
  Hydrogen sulfide + O-Acetyl-L-serine <=> Acetate + L-Cysteine. O-Acetyl-L-serine + Hydrogen sulfide <=> L-Cysteine + Acetate (R00897, EC 2.5.1.47). Catalysed by cysteine synthase: cysK (OVA14_00660).
  Coenzyme F420 <=> Reduced coenzyme F420. Coenzyme F420 + Hydrogen <=> Reduced coenzyme F420 (R03025, EC 1.12.98.1). Catalysed by coenzyme F420 hydrogenase subunit beta: OVA14_09495.
  O-Phospho-L-serine <=> L-Serine. O-Phospho-L-serine + H2O <=> L-Serine + Orthophosphate (R00582, EC 3.1.3.3). Catalysed by phosphoserine phosphatase: serB (OVA14_11560).
  D-Glucose 1-phosphate <=> alpha-D-Glucose 6-phosphate (R00959, EC 5.4.2.2). Catalysed by phosphoglucomutase: pgm (OVA14_06105).
  L-Homoserine <=> O-Phospho-L-homoserine. ATP + L-Homoserine <=> ADP + O-Phospho-L-homoserine (R01771, EC 2.7.1.39). Catalysed by homoserine kinase: thrB (OVA14_00725).
  L-Rhamnose <=> L-Rhamnulose (R02437, EC 5.3.1.14). Catalysed by L-rhamnose isomerase / sugar isomerase: rhaI (OVA14_03840).
  N-Succinyl-LL-2,6-diaminoheptanedioate <=> LL-2,6-Diaminoheptanedioate. N-Succinyl-LL-2,6-diaminoheptanedioate + H2O <=> Succinate + LL-2,6-Diaminoheptanedioate (R02734, EC 3.5.1.18). Catalysed by succinyl-diaminopimelate desuccinylase: dapE (OVA14_08985).
  LL-2,6-Diaminoheptanedioate <=> meso-2,6-Diaminoheptanedioate (R02735, EC 5.1.1.7). Catalysed by diaminopimelate epimerase: dapF (OVA14_00155).
  O-Phospho-L-serine <=> 3-Phosphonooxypyruvate. O-Phospho-L-serine + 2-Oxoglutarate <=> 3-Phosphonooxypyruvate + L-Glutamate (R04173, EC 2.6.1.52). Catalysed by phosphoserine aminotransferase: serC (OVA14_01705).
  2,3,4,5-Tetrahydrodipicolinate <=> (2S,4S)-4-Hydroxy-2,3,4,5-tetrahydrodipicolinate. 2,3,4,5-Tetrahydrodipicolinate + NAD+ + H2O <=> (2S,4S)-4-Hydroxy-2,3,4,5-tetrahydrodipicolinate + NADH + H+ (R04198, EC 1.17.1.8). Catalysed by 4-hydroxy-tetrahydrodipicolinate reductase: dapB (OVA14_00245).
  2,3,4,5-Tetrahydrodipicolinate <=> (2S,4S)-4-Hydroxy-2,3,4,5-tetrahydrodipicolinate. 2,3,4,5-Tetrahydrodipicolinate + NADP+ + H2O <=> (2S,4S)-4-Hydroxy-2,3,4,5-tetrahydrodipicolinate + NADPH + H+ (R04199, EC 1.17.1.8). Catalysed by 4-hydroxy-tetrahydrodipicolinate reductase: dapB.
  N-Succinyl-LL-2,6-diaminoheptanedioate <=> N-Succinyl-2-L-amino-6-oxoheptanedioate. N-Succinyl-LL-2,6-diaminoheptanedioate + 2-Oxoglutarate <=> N-Succinyl-2-L-amino-6-oxoheptanedioate + L-Glutamate (R04475, EC 2.6.1.17). Catalysed by N-succinyldiaminopimelate aminotransferase: OVA14_09180.

Other genes on the map
  prpB (OVA14_01420): methylisocitrate lyase [K03417; EC 4.1.3.30]
